SRR9274829.asm1 (Gibbons-Lab/2021_microbiome_course_data): Oxidative Phosphorylation
Organism: an organism or community that the file does not name
13 reactions and 17 genes.
The model file names no subsystems; reactions are grouped by the subsystem or pathway that their identifiers have in BiGG, VMH, KEGG or MetaCyc, so a group may be only a fragment of its pathway.

reaction | equation | compartment | EC | gene rule | PMID
ATPS4rpp: ATP synthase (four protons for one ATP) (periplasm) | ADP [cytosol] + 4 H+ [periplasm] + Phosphate [cytosol] <=> ATP [cytosol] + H2O [cytosol] + 3 H+ [cytosol] | several | 3.6.3.14 | (k141_21_10 and k141_21_11 and k141_21_9) or (k141_21_11 and k141_21_5 and k141_21_9) or (k141_21_10 and k141_21_11 and k141_21_5 and k141_21_9) | -
CA2abc: Calcium transport via ABC system | ATP [cytosol] + Calcium [extracellular space] + H2O [cytosol] => ADP [cytosol] + Calcium [cytosol] + H+ [cytosol] + Phosphate [cytosol] | several | 3.6.3.8 | k141_27_47 or k141_7_24 | -
CYTBD2pp: Cytochrome oxidase bd (menaquinol-8: 2 protons) (periplasm) | 2 H+ [cytosol] + Menaquinol 8 [cytosol] + 0.5 O2 [cytosol] => H2O [cytosol] + 2 H+ [periplasm] + Menaquinone 8 [cytosol] | several | - | k141_22_15 | -
NADH5: NADH dehydrogenase (ubiquinone-8 ) | H+ + Nicotinamide adenine dinucleotide - reduced + Ubiquinone-8 => Nicotinamide adenine dinucleotide + Ubiquinol-8 | cytosol | - | k141_17_26 | -
NADPHQR2: NADPH Quinone Reductase (Ubiquinone-8) | H+ + Nicotinamide adenine dinucleotide phosphate - reduced + Ubiquinone-8 => Nicotinamide adenine dinucleotide phosphate + Ubiquinol-8 | cytosol | - | k141_17_26 | -
NADTRHD: NAD transhydrogenase | Nicotinamide adenine dinucleotide + Nicotinamide adenine dinucleotide phosphate - reduced => Nicotinamide adenine dinucleotide - reduced + Nicotinamide adenine dinucleotide phosphate | cytosol | 1.6.1.1, 1.6.1.2, 1.6.1.3 | k141_27_242 or (k141_27_242 and k141_27_244) or (k141_27_242 and k141_27_243 and k141_27_244) | -
PPK: Polyphosphate kinase | ATP + Phosphate => ADP + Diphosphate | cytosol | - | k141_19_74 or k141_30_36 | -
PPK2: Polyphosphate kinase | ATP + Diphosphate => ADP + Inorganic triphosphate | cytosol | - | k141_19_74 or k141_30_36 | -
SUCD4: Succinate dehyrdogenase | Flavin adenine dinucleotide reduced + Ubiquinone-8 => Flavin adenine dinucleotide oxidized + Ubiquinol-8 | cytosol | - | k141_27_150 | -
SUCDi: Succinate dehydrogenase (irreversible) | Ubiquinone-8 + Succinate => Fumarate + Ubiquinol-8 | cytosol | - | k141_27_150 | -
TETDHpp3: Tetrathionate Dehydrogenase ubiquinone 8  periplasm | Ubiquinol-8 [cytosol] + Tetrathionate [periplasm] => 2 H+ [periplasm] + Ubiquinone-8 [cytosol] + 2 Thiosulfate [periplasm] | several | - | - | -
THD2pp: NAD(P) transhydrogenase (periplasm) | 2 H+ [periplasm] + Nicotinamide adenine dinucleotide - reduced [cytosol] + Nicotinamide adenine dinucleotide phosphate [cytosol] => 2 H+ [cytosol] + Nicotinamide adenine dinucleotide [cytosol] + Nicotinamide adenine dinucleotide phosphate - reduced [cytosol] | several | 1.6.1.1 | k141_27_242 and k141_27_244 | -
TRDR: Thioredoxin reductase (NADPH) | H+ + Nicotinamide adenine dinucleotide phosphate - reduced + Oxidized thioredoxin => Nicotinamide adenine dinucleotide phosphate + Reduced thioredoxin | cytosol | 1.6.4.5, 1.8.1.9 | k141_16_26 or k141_24_41 or k141_35_23 or (k141_16_26 and k141_35_23) | -

Genes: k141_21_10, k141_21_11, k141_21_9, k141_21_5, k141_27_47, k141_7_24, k141_22_15, k141_17_26, k141_27_242, k141_27_244, k141_27_243, k141_19_74, k141_30_36, k141_27_150, k141_16_26, k141_24_41, k141_35_23